Reactions with no subsystem in Desulfotomaculum carboxydivorans (strain DSM 14880 / VKM B-2319 / CO-1-SRB) (part 3 of 5)
Subsystem of Path2Models BMID000000141826, a genome-scale metabolic model of Desulfotomaculum carboxydivorans (strain DSM 14880 / VKM B-2319 / CO-1-SRB). It holds 617 reactions and 400 genes.

- CO(2) + a 3-oxo-dodecanoyl-[acp] + holo-[acyl-carrier protein] <=> a decanoyl-[acp] + a malonyl-[acp] in the intracellular. MNXR37883_i (EC 2.3.1.41), encoded by MetaCyc_GHXC_1139_MONOMER.
- H(+) + a decanoyl-[acp] + malonyl-CoA <=> CoA + CO(2) + a 3-oxo-dodecanoyl-[acp] in the intracellular. MNXR63795_i (EC 2.3.1.41), encoded by MetaCyc_GHXC_1139_MONOMER.
- H(+) + NADPH + a 3-oxo-dodecanoyl-[acp] <=> a (R)-3-hydroxydodecanoyl-[acp] + NADP(+) in the intracellular. MNXR23874_i (EC 1.1.1.100), encoded by MetaCyc_GHXC_1142_MONOMER.
- H2O + a trans dodec-2-enoyl-[acp] <=> a (R)-3-hydroxydodecanoyl-[acp] in the intracellular. MNXR23875_i (EC 4.2.1.59), no gene assigned.
- H(+) + NADPH + 3-oxo-docosapentaenoyl-CoA <=> NADP(+) + 3-hydroxy-docosapentaenoyl-CoA in the intracellular. MNXR62989_i (EC 1.1.1.100), encoded by MetaCyc_GHXC_1142_MONOMER or MetaCyc_GHXC_2335_MONOMER.
- H(+) + NADPH + a trans oct-2-enoyl-[acp] <=> NADP(+) + an octanoyl-[acp] in the intracellular. MNXR23869_i (EC 1.3.1.39), encoded by MetaCyc_GHXC_1140_MONOMER.
- H(+) + NADH(2-) + a trans oct-2-enoyl-[acp] <=> an octanoyl-[acp] + NAD(+) in the intracellular. MNXR23950_i (EC 1.3.1.9), no gene assigned.
- H(+) + NADH(2-) + a trans dodec-2-enoyl-[acp] <=> a dodecanoyl-[acp] + NAD(+) in the intracellular. MNXR23952_i (EC 1.3.1.9), no gene assigned.
- CO(2) + a 3-oxo-myristoyl-[acp] + holo-[acyl-carrier protein] <=> a dodecanoyl-[acp] + a malonyl-[acp] in the intracellular. MNXR37884_i (EC 2.3.1.41), encoded by MetaCyc_GHXC_1139_MONOMER.
- a cis,cis-delta15,27-C46:2-[acp] + a malonyl-[acp] <=> a cis,cis-delta17,29-3-oxo-C48:2-[acp] + CO(2) + holo-[acyl-carrier protein] in the intracellular. MNXR64076_i (EC 2.3.1.179), encoded by MetaCyc_GHXC_1144_MONOMER.
- H(+) + a cis,cis-delta17,29-3-oxo-C48:2-[acp] + NADPH <=> a cis,cis-delta17,29-3-hydroxyC48:2-[acp] + NADP(+) in the intracellular. MNXR64079_i (EC 1.1.1.100), encoded by MetaCyc_GHXC_1142_MONOMER or MetaCyc_GHXC_2335_MONOMER.
- H(+) + NADPH + an acetoacetyl-[acp] <=> NADP(+) + a (R)-3-hydroxybutanoyl-[acp] in the intracellular. MNXR23861_i (EC 1.1.1.100), encoded by MetaCyc_GHXC_1142_MONOMER or MetaCyc_GHXC_2335_MONOMER.
- H2O + a crotonyl-[acp] <=> a (R)-3-hydroxybutanoyl-[acp] in the intracellular. MNXR20006_i (EC 4.2.1.59), no gene assigned.
- H(+) + NADPH + a trans hex-2-enoyl-[acp] <=> NADP(+) + a hexanoyl-[acp] in the intracellular. MNXR23866_i (EC 1.3.1.39), encoded by MetaCyc_GHXC_1140_MONOMER.
- CO(2) + a 3-oxo-octanoyl-[acp] + holo-[acyl-carrier protein] <=> a malonyl-[acp] + a hexanoyl-[acp] in the intracellular. MNXR37881_i (EC 2.3.1.41), encoded by MetaCyc_GHXC_1139_MONOMER.
- a cis,cis-delta5,23-C42:2-[acp] + a malonyl-[acp] <=> a cis,cis-delta7,25-3-oxo-C44:2-[acp] + CO(2) + holo-[acyl-carrier protein] in the intracellular. MNXR64048_i (EC 2.3.1.179), encoded by MetaCyc_GHXC_1144_MONOMER.
- H(+) + a cis,cis-delta7,25-3-oxo-C44:2-[acp] + NADPH <=> a cis,cis-delta7,25-3-hydroxyC44:2-[acp] + NADP(+) in the intracellular. MNXR64056_i (EC 1.1.1.100), encoded by MetaCyc_GHXC_1142_MONOMER or MetaCyc_GHXC_2335_MONOMER.
- H(+) + NADPH + 3-oxo-eicosatrienoyl-CoA <=> NADP(+) + 3-hydroxy-eicosatrienoyl-CoA in the intracellular. MNXR62733_i (EC 1.1.1.100), encoded by MetaCyc_GHXC_1142_MONOMER or MetaCyc_GHXC_2335_MONOMER.
- H(+) + NADPH + a trans dodec-2-enoyl-[acp] <=> NADP(+) + a dodecanoyl-[acp] in the intracellular. MNXR23876_i (EC 1.3.1.39), encoded by MetaCyc_GHXC_1140_MONOMER.
- H(+) + a dodecanoyl-[acp] + malonyl-CoA <=> CoA + CO(2) + a 3-oxo-myristoyl-[acp] in the intracellular. MNXR63796_i (EC 2.3.1.41), encoded by MetaCyc_GHXC_1139_MONOMER.
- H(+) + NADPH + a 3-oxo-myristoyl-[acp] <=> NADP(+) + an (3R)-3-hydroxymyristoyl-[acp] in the intracellular. MNXR23878_i (EC 1.1.1.100), encoded by MetaCyc_GHXC_1142_MONOMER.
- H2O + a trans tetradec-2-enoyl-[acp] <=> an (3R)-3-hydroxymyristoyl-[acp] in the intracellular. MNXR23879_i (EC 4.2.1.59), encoded by MetaCyc_GHXC_2665_MONOMER.
- H(+) + a cis-delta17-3-oxo-C36:1-[acp] + NADPH <=> a cis-delta17-3-hydroxyC36:1-[acp] + NADP(+) in the intracellular. MNXR64086_i (EC 1.1.1.100), encoded by MetaCyc_GHXC_2335_MONOMER.
- H(+) + NADPH + a 3-oxo-hexanoyl-[acp] <=> an (R)-3-hydroxyhexanoyl-[acp] + NADP(+) in the intracellular. MNXR23864_i (EC 1.1.1.100), encoded by MetaCyc_GHXC_2335_MONOMER.
- H2O + a trans hex-2-enoyl-[acp] <=> an (R)-3-hydroxyhexanoyl-[acp] in the intracellular. MNXR23865_i (EC 4.2.1.59), no gene assigned.
- H(+) + a 3-oxo-cis-Δ9-hexadecenoyl-[acp] + NADPH <=> a 3R-hydroxy cis Δ9-hexadecenoyl-[acp] + NADP(+) in the intracellular. MNXR20969_i (EC 1.1.1.100), encoded by MetaCyc_GHXC_2335_MONOMER.
- a 3R-hydroxy cis Δ9-hexadecenoyl-[acp] <=> a trans-Δ3-cis-Δ9-hexadecenoyl-[acp] + H2O in the intracellular. MNXR20970_i (EC 4.2.1.59), no gene assigned.
- H(+) + a trans-Δ3-cis-Δ9-hexadecenoyl-[acp] + NADPH <=> NADP(+) + a palmitoleoyl-[acp] in the intracellular. MNXR20971_i (EC 1.3.1.10), encoded by MetaCyc_GHXC_1140_MONOMER.
- a 3-oxo-cis-vaccenoyl-[acp] + CO(2) + holo-[acyl-carrier protein] <=> a palmitoleoyl-[acp] + a malonyl-[acp] in the intracellular. MNXR36778_i (EC 2.3.1.179), encoded by MetaCyc_GHXC_1144_MONOMER.
- H2O + a palmitoleoyl-[acp] <=> H(+) + holo-[acyl-carrier protein] + palmitoleate in the intracellular. MNXR37888_i (EC 3.1.2.14), no gene assigned.
- petroselinate + holo-[acyl-carrier protein] <=> a petroselinoyl-[acp] + H2O in the intracellular. MNXR37889_i (EC 3.1.2.14), no gene assigned.
- a 1,2-diacylglycerol-3-phosphate + holo-[acyl-carrier protein] <=> 1-acyl-sn-glycerol 3-phosphate + acyl-[acyl-carrier protein] in the intracellular. acyl-ACP:1-acyl-sn-glycerol-3-phosphate 2-O-acyltransferase (EC 2.3.1.51), encoded by MetaCyc_GHXC_2090_MONOMER.
- a 1,2-diacylglycerol-3-phosphate + holo-[acyl-carrier protein] <=> 1-acyl-sn-glycerol 3-phosphate + a 2,3,4-saturated fatty acyl-[acp] in the intracellular. MNXR63931_i (EC 2.3.1.51), no gene assigned.
- sn-glycerol 3-phosphate(2-) + acyl-[acyl-carrier protein] <=> 1-acyl-sn-glycerol 3-phosphate + holo-[acyl-carrier protein] in the intracellular. acyl-ACP:sn-glycerol-3-phosphate 1-O-acyltransferase (EC 2.3.1.15), encoded by MetaCyc_GHXC_2082_MONOMER.
- 1-palmitoyl-sn-glycerol 3-phosphate + a palmitoyl-[acp] <=> dipalmitoyl phosphatidate + holo-[acyl-carrier protein] in the intracellular. MNXR38007_i (EC 2.3.1.51), no gene assigned.
- a cis,cis-delta5,17-C36:2-[acp] + a malonyl-[acp] <=> a cis,cis-delta7,19-3-oxo-C38:2-[acp] + CO(2) + holo-[acyl-carrier protein] in the intracellular. MNXR64088_i (EC 2.3.1.179), encoded by MetaCyc_GHXC_1144_MONOMER.
- H(+) + a cis,cis-delta7,19-3-oxo-C38:2-[acp] + NADPH <=> a cis,cis-delta7,19-3-hydroxyC38:2-[acp] + NADP(+) in the intracellular. MNXR64040_i (EC 1.1.1.100), encoded by MetaCyc_GHXC_1142_MONOMER or MetaCyc_GHXC_2335_MONOMER.
- H(+) + NADPH + a 3-oxo-docosapentaenoyl [acp] <=> NADP(+) + 3R-hydroxy-docosapentaenoyl [acp] in the intracellular. MNXR62742_i (EC 1.1.1.100), encoded by MetaCyc_GHXC_2335_MONOMER.
- H(+) + a cis-delta5-3-oxo-C24:1-[acp] + NADPH <=> a cis-delta5-3-hydroxyC24:1-[acp] + NADP(+) in the intracellular. MNXR64080_i (EC 1.1.1.100), encoded by MetaCyc_GHXC_2335_MONOMER.
- H(+) + a 3-oxo-stearoyl-[acp] + NADPH <=> a (R)-3-hydroxystearoyl-[acp] + NADP(+) in the intracellular. MNXR23932_i (EC 1.1.1.100), encoded by MetaCyc_GHXC_2335_MONOMER.
- a trans-octadec-2-enoyl-[acp] + H2O <=> a (R)-3-hydroxystearoyl-[acp] in the intracellular. MNXR23933_i (EC 4.2.1.59), no gene assigned.
- H(+) + a cis,cis-delta15,33-3-oxo-C52:2-[acp] + NADPH <=> a cis,cis-delta15,33-3-hydroxy C52:2-[acp] + NADP(+) in the intracellular. MNXR64017_i (EC 1.1.1.100), encoded by MetaCyc_GHXC_1142_MONOMER or MetaCyc_GHXC_2335_MONOMER.
- H(+) + a cis,cis-delta5,23-3-oxo-C42:2-[acp] + NADPH <=> a cis,cis-delta5,23-3-hydroxyC42:2-[acp] + NADP(+) in the intracellular. MNXR64024_i (EC 1.1.1.100), encoded by MetaCyc_GHXC_1142_MONOMER or MetaCyc_GHXC_2335_MONOMER.
- NADPH + a 3-oxo-behenoyl-[acp] <=> NADP(+) + a (R)-3-hydroxybehenoyl-[acp] in the intracellular. MNXR24442_i (EC 1.1.1.100), encoded by MetaCyc_GHXC_2335_MONOMER or MetaCyc_GHXC_1142_MONOMER.
- H(+) + NADPH + a 3-oxoacyl-[acp] <=> NADP(+) + a (3R)-3-hydroxyacyl-[acyl-carrier protein] in the intracellular. MNXR19616_i (EC 1.1.1.100), encoded by MetaCyc_GHXC_1142_MONOMER or MetaCyc_GHXC_2335_MONOMER.
- H2O + a trans-2-enoyl-[acyl-carrier protein] <=> a (3R)-3-hydroxyacyl-[acyl-carrier protein] in the intracellular. MNXR19611_i (EC 4.2.1.59), no gene assigned.
- H(+) + a 3-oxo-pimelyl-[acp] methyl ester + NADPH <=> a 3R-hydroxypimelyl-[acp] methyl ester + NADP(+) in the intracellular. MNXR21510_i (EC 1.1.1.100), encoded by MetaCyc_GHXC_1142_MONOMER.
- a 3R-hydroxypimelyl-[acp] methyl ester <=> an enoylpimelyl-[acp] methyl ester + H2O in the intracellular. MNXR21511_i (EC 4.2.1.59), no gene assigned.
- H(+) + a cis,cis-delta21,39-3-oxo-C58:2-[acp] + NADPH <=> a cis,cis-delta21,39-3-hydroxyC58:2-[acp] + NADP(+) in the intracellular. MNXR64074_i (EC 1.1.1.100), encoded by MetaCyc_GHXC_1142_MONOMER or MetaCyc_GHXC_2335_MONOMER.
- H(+) + a cis,cis-delta11,29-3-oxo-C48:2-[acp] + NADPH <=> a cis,cis-delta11,29-3-hydroxy C48:2-[acp] + NADP(+) in the intracellular. MNXR64085_i (EC 1.1.1.100), encoded by MetaCyc_GHXC_1142_MONOMER or MetaCyc_GHXC_2335_MONOMER.
- H(+) + a cis,cis-delta19,31-3-oxo-C50:2-[acp] + NADPH <=> a cis,cis-delta19,31-3-hydroxyC50:2-[acp] + NADP(+) in the intracellular. MNXR64091_i (EC 1.1.1.100), encoded by MetaCyc_GHXC_1142_MONOMER or MetaCyc_GHXC_2335_MONOMER.
- H(+) + a 3-oxo-cis-Δ7-tetradecenoyl-[acp] + NADPH <=> a 3R-hydroxy cis Δ7-tetradecenoyl-[acp] + NADP(+) in the intracellular. MNXR20965_i (EC 1.1.1.100), encoded by MetaCyc_GHXC_1142_MONOMER or MetaCyc_GHXC_2335_MONOMER.
- a 3R-hydroxy cis Δ7-tetradecenoyl-[acp] <=> a trans-Δ3-cis-Δ7-tetradecenoyl-[acp] + H2O in the intracellular. MNXR20966_i (EC 4.2.1.59), no gene assigned.
- H(+) + a trans-Δ3-cis-Δ7-tetradecenoyl-[acp] + NADPH <=> a cis-Δ7-tetradecenoyl-[acp] + NADP(+) in the intracellular. MNXR20967_i (EC 1.3.1.10), encoded by MetaCyc_GHXC_1140_MONOMER.
- a 3-oxo-cis-Δ9-hexadecenoyl-[acp] + CO(2) + holo-[acyl-carrier protein] <=> a cis-Δ7-tetradecenoyl-[acp] + a malonyl-[acp] in the intracellular. MNXR37316_i (EC 2.3.1.41), encoded by MetaCyc_GHXC_1139_MONOMER.
- a malonyl-[acp] + a cis,cis-delta19-37-C56:2-[acp] <=> a cis,cis-delta21,39-3-oxo-C58:2-[acp] + CO(2) + holo-[acyl-carrier protein] in the intracellular. MNXR64071_i (EC 2.3.1.179), encoded by MetaCyc_GHXC_1144_MONOMER.
- a cis,cis-delta11,29-3-oxo-C48:2-[acp] + CO(2) + holo-[acyl-carrier protein] <=> a cis,cis-delta9,27-C46:2-[acp] + a malonyl-[acp] in the intracellular. MNXR64082_i (EC 2.3.1.179), encoded by MetaCyc_GHXC_1144_MONOMER.
- a cis,cis-delta7,25-C44:2-[acp] + a malonyl-[acp] <=> a cis,cis-delta9,27-3-oxo-C46:2-[acp] + CO(2) + holo-[acyl-carrier protein] in the intracellular. MNXR64069_i (EC 2.3.1.179), encoded by MetaCyc_GHXC_1144_MONOMER.
- H(+) + a cis,cis-delta9,27-3-oxo-C46:2-[acp] + NADPH <=> a cis,cis-delta9,27-3-hydroxyC46:2-[acp] + NADP(+) in the intracellular. MNXR64073_i (EC 1.1.1.100), encoded by MetaCyc_GHXC_1142_MONOMER or MetaCyc_GHXC_2335_MONOMER.
- H(+) + a 3-oxo-cis-vaccenoyl-[acp] + NADPH <=> a (R)-3-hydroxy-cis-vaccenoyl-[acp] + NADP(+) in the intracellular. MNXR23892_i (EC 1.1.1.100), encoded by MetaCyc_GHXC_1142_MONOMER.
- a (R)-3-hydroxy-cis-vaccenoyl-[acp] <=> a cis-vaccen-2-enoyl-[acp] + H2O in the intracellular. MNXR23893_i (EC 4.2.1.59), no gene assigned.
- H(+) + a trans-2-enoyl-[acyl-carrier protein] + NADPH <=> NADP(+) + acyl-[acyl-carrier protein] in the intracellular. Acyl-[acyl-carrier protein]:NADP+ oxidoreductase (EC 1.3.1.10, 1.3.1.39), encoded by MetaCyc_GHXC_1140_MONOMER.
- CO(2) + a 3-oxoacyl-[acp] + holo-[acyl-carrier protein] <=> a malonyl-[acp] + acyl-[acyl-carrier protein] in the intracellular. MNXR61508_i (EC 2.3.1.41), encoded by MetaCyc_GHXC_1139_MONOMER.
- a cis,cis-delta13,31-C50:2-[acp] + a malonyl-[acp] <=> a cis,cis-delta15,33-3-oxo-C52:2-[acp] + CO(2) + holo-[acyl-carrier protein] in the intracellular. MNXR64016_i (EC 2.3.1.179), encoded by MetaCyc_GHXC_1144_MONOMER.
- a cis,cis-delta11,23-3-oxo-C42:2-[acp] + CO(2) + holo-[acyl-carrier protein] <=> a cis,cis-delta9,21-C40:2-[acp] + a malonyl-[acp] in the intracellular. MNXR64070_i (EC 2.3.1.179), encoded by MetaCyc_GHXC_1144_MONOMER.
- a cis,cis-delta3,21-C40:2-[acp] + a malonyl-[acp] <=> a cis,cis-delta5,23-3-oxo-C42:2-[acp] + CO(2) + holo-[acyl-carrier protein] in the intracellular. MNXR64081_i (EC 2.3.1.179), encoded by MetaCyc_GHXC_1144_MONOMER.
- a cis,cis-delta15,33-C52:2-[acp] + a malonyl-[acp] <=> a cis,cis-delta17,35-3-oxo-C54:2-[acp] + CO(2) + holo-[acyl-carrier protein] in the intracellular. MNXR64090_i (EC 2.3.1.179), encoded by MetaCyc_GHXC_1144_MONOMER.
- H(+) + a cis,cis-delta17,35-3-oxo-C54:2-[acp] + NADPH <=> a cis,cis-delta17,35-3-hydroxyC54:2-[acp] + NADP(+) in the intracellular. MNXR64025_i (EC 1.1.1.100), encoded by MetaCyc_GHXC_1142_MONOMER or MetaCyc_GHXC_2335_MONOMER.
- H(+) + a cis,cis-delta13,25-3-oxo-C44:2-[acp] + NADPH <=> a cis,cis-delta13,25-3-hydroxyC44:2-[acp] + NADP(+) in the intracellular. MNXR64031_i (EC 1.1.1.100), encoded by MetaCyc_GHXC_1142_MONOMER or MetaCyc_GHXC_2335_MONOMER.
- H(+) + a cis-delta19-3-oxo-C38:1-[acp] + NADPH <=> a cis-delta19-3-hydroxyC38:1-[acp] + NADP(+) in the intracellular. MNXR64012_i (EC 1.1.1.100), encoded by MetaCyc_GHXC_1142_MONOMER.
- H(+) + NADPH + a trans hexadecenoyl-[acp] <=> a palmitoyl-[acp] + NADP(+) in the intracellular. MNXR23883_i (EC 1.3.1.39), no gene assigned.
- a palmitoyl-[acp] + a malonyl-[acp] <=> a 3-oxo-stearoyl-[acp] + CO(2) + holo-[acyl-carrier protein] in the intracellular. RXN3O-1803, encoded by MetaCyc_GHXC_1139_MONOMER.
- H(+) + a palmitoyl-[acp] + malonyl-CoA <=> a 3-oxo-stearoyl-[acp] + CoA + CO(2) in the intracellular. MNXR63788_i (EC 2.3.1.41), encoded by MetaCyc_GHXC_1139_MONOMER.
- H(+) + a 2(R)-hydroperoxy fatty acid <=> CO(2) + H2O + fatty aldehyde in the intracellular. MNXR63219_i, no gene assigned.
- a cis,cis-delta3,15-C34:2-[acp] + a malonyl-[acp] <=> a cis,cis-delta5,17-3-oxo-C36:2-[acp] + CO(2) + holo-[acyl-carrier protein] in the intracellular. MNXR64030_i (EC 2.3.1.179), encoded by MetaCyc_GHXC_1144_MONOMER.
- H(+) + a cis,cis-delta5,17-3-oxo-C36:2-[acp] + NADPH <=> a cis,cis-delta5,17-3-hydroxyC36:2[acp] + NADP(+) in the intracellular. MNXR64058_i (EC 1.1.1.100), encoded by MetaCyc_GHXC_1142_MONOMER or MetaCyc_GHXC_2335_MONOMER.
- H(+) + a cis-delta21-3-oxo-C40:1-[acp] + NADPH <=> a cis-delta21-3-hydroxyC40:1-[acp] + NADP(+) in the intracellular. MNXR64043_i (EC 1.1.1.100), encoded by MetaCyc_GHXC_1142_MONOMER.
- H(+) + NADPH + a trans tetradec-2-enoyl-[acp] <=> NADP(+) + a myristoyl-[acp] in the intracellular. MNXR23880_i (EC 1.3.1.39), no gene assigned.
- H(+) + a myristoyl-[acp] + malonyl-CoA <=> CoA + CO(2) + a 3-oxo-palmitoyl-[acp] in the intracellular. MNXR63797_i (EC 2.3.1.41), encoded by MetaCyc_GHXC_1139_MONOMER.
- CO(2) + a 3-oxo-palmitoyl-[acp] + holo-[acyl-carrier protein] <=> a myristoyl-[acp] + a malonyl-[acp] in the intracellular. MNXR37885_i (EC 2.3.1.41), no gene assigned.
- H(+) + NADH(2-) + a trans tetradec-2-enoyl-[acp] <=> a myristoyl-[acp] + NAD(+) in the intracellular. MNXR23953_i (EC 1.3.1.9), no gene assigned.
- H(+) + NADH(2-) + a trans hex-2-enoyl-[acp] <=> a hexanoyl-[acp] + NAD(+) in the intracellular. MNXR23949_i (EC 1.3.1.9), no gene assigned.
- H(+) + a hexanoyl-[acp] + malonyl-CoA <=> CoA + CO(2) + a 3-oxo-octanoyl-[acp] in the intracellular. MNXR63793_i (EC 2.3.1.41), encoded by MetaCyc_GHXC_1139_MONOMER.
- H(+) + NADPH + a 3-oxo-octanoyl-[acp] <=> a (R)-3-hydroxyoctanoyl-[acp] + NADP(+) in the intracellular. MNXR23868_i (EC 1.1.1.100), encoded by MetaCyc_GHXC_1142_MONOMER.
- H2O + a trans oct-2-enoyl-[acp] <=> a (R)-3-hydroxyoctanoyl-[acp] in the intracellular. MNXR20007_i (EC 4.2.1.59), no gene assigned.
- H(+) + NADPH + a 3-oxo-palmitoyl-[acp] <=> an (R)-3-hydroxypalmitoyl-[acp] + NADP(+) in the intracellular. MNXR23882_i (EC 1.1.1.100), encoded by MetaCyc_GHXC_1142_MONOMER.
- H2O + a trans hexadecenoyl-[acp] <=> an (R)-3-hydroxypalmitoyl-[acp] in the intracellular. MNXR20008_i (EC 4.2.1.59), no gene assigned.
- H(+) + a cis-delta11-3-oxo-C30:1-[acp] + NADPH <=> a cis-delta11-3-hydroxyC30:1-[acp] + NADP(+) in the intracellular. MNXR64021_i (EC 1.1.1.100), encoded by MetaCyc_GHXC_1142_MONOMER.
- H(+) + an enoylglutaryl-[acp] methyl ester + NADPH <=> a glutaryl-[acp] methyl ester + NADP(+) in the intracellular. MNXR21508_i (EC 1.3.1.10), encoded by MetaCyc_GHXC_1140_MONOMER.
- a 3-oxo-pimelyl-[acp] methyl ester + CO(2) + holo-[acyl-carrier protein] <=> a glutaryl-[acp] methyl ester + a malonyl-[acp] in the intracellular. MNXR37413_i (EC 2.3.1.41), encoded by MetaCyc_GHXC_1139_MONOMER.
- a cis,cis-delta11,23-C42:2-[acp] + a malonyl-[acp] <=> a cis,cis-delta13,25-3-oxo-C44:2-[acp] + CO(2) + holo-[acyl-carrier protein] in the intracellular. MNXR64046_i (EC 2.3.1.179), encoded by MetaCyc_GHXC_1144_MONOMER.
- a cis,cis-delta13,25-C44:2-[acp] + a malonyl-[acp] <=> a cis,cis-delta15,27-3-oxo-C46:2-[acp] + CO(2) + holo-[acyl-carrier protein] in the intracellular. MNXR64060_i (EC 2.3.1.179), encoded by MetaCyc_GHXC_1144_MONOMER.
- H(+) + a cis,cis-delta15,27-3-oxo-C46:2-[acp] + NADPH <=> a cis,cis-delta15,27-3-hydroxyC46:2-[acp] + NADP(+) in the intracellular. MNXR64065_i (EC 1.1.1.100), encoded by MetaCyc_GHXC_1142_MONOMER or MetaCyc_GHXC_2335_MONOMER.
- H(+) + a cis-delta9-3-oxo-C28:1-[acp] + NADPH <=> a cis-delta9-3-hydroxyC28:1-[acp] + NADP(+) in the intracellular. MNXR64035_i (EC 1.1.1.100), encoded by MetaCyc_GHXC_1142_MONOMER.
- H(+) + NADPH + an oxidized electron acceptor <=> AH2 + NADP(+) in the intracellular. NADPH:acceptor oxidoreductase (EC 1.6.99.1, 1.6.99.6), encoded by MetaCyc_GHXC_1041_MONOMER.
- (O(3)S.S.SO(3))(2-) + AH2 + HSO(3)(-) <=> trioxidosulfanidosulfate(1-) + 2 HSO(3)(-) + an oxidized electron acceptor in the intracellular. MNXR62088_i, no gene assigned.
- AH2 <=> an oxidized electron acceptor + H2 in the intracellular. hydrogen:(acceptor) oxidoreductase (EC 1.12.1.2, 1.12.2.1, 1.12.99.6), no gene assigned.
- H2O + 3-demethylubiquinol-8 + an oxidized electron acceptor <=> 5-methoxy-2-methyl-3-octaprenylhydroquinone + AH2 + dioxygen in the intracellular. MNXR62055_i (EC 1.14.-.-), no gene assigned.
- H(+) + 5-methoxy-2-methyl-3-octaprenylhydroquinone + S-adenosyl-L-homocysteine <=> S-adenosyl-L-methionine + 6-methoxy-2-octaprenylhydroquinone in the intracellular. MNXR36762_i (EC 2.1.1.201), encoded by MetaCyc_GHXC_1654_MONOMER.
- 2 H(+) + an epoxyqueuosine34 in tRNA + adenine + L-methionine zwitterion <=> a 7-aminomethyl-7-deazaguanosine34 in tRNA + S-adenosyl-L-methionine in the intracellular. MNXR24120_i (EC 2.4.99.17), encoded by MetaCyc_GHXC_1301_MONOMER.
- 7-ammoniomethyl-7-deazaguanine + a guanine34 in tRNA <=> a 7-aminomethyl-7-deazaguanosine34 in tRNA + guanine in the intracellular. MNXR63854_i (EC 2.4.2.29), encoded by MetaCyc_GHXC_1302_MONOMER.
- H(+) + queuine + a guanine34 in tRNA <=> guanine + queuosine at position 34 of a tRNA in the intracellular. MNXR62085_i (EC 2.4.2.29), encoded by MetaCyc_GHXC_1302_MONOMER.
- an epoxyqueuosine34 in tRNA <=> queuosine at position 34 of a tRNA in the intracellular. MNXR49556_i, no gene assigned.
- H2O + guanosine <=> aldehydo-D-ribose + guanine in the intracellular. MNXR24172_i (EC 3.2.2.1), no gene assigned.
- beta-D-ribose <=> aldehydo-D-ribose in the intracellular. MNXR24255_i, no gene assigned.
- H(+) + ADP + D-ribose 5-phosphate <=> aldehydo-D-ribose + ATP in the intracellular. MNXR62118_i (EC 2.7.1.15), encoded by MetaCyc_GHXC_1979_MONOMER.
- H2O + uridine <=> uracil + aldehydo-D-ribose in the intracellular. MNXR6175_i (EC 3.2.2.3), no gene assigned.
- H2O + cytidine <=> aldehydo-D-ribose + cytosine in the intracellular. MNXR5507_i (EC 3.2.2.-), no gene assigned.
- H2O + adenosine <=> adenine + aldehydo-D-ribose in the intracellular. MNXR20082_i (EC 3.2.2.7), no gene assigned.
- H(+) + S-adenosyl-L-homocysteine + N1-methylguanine9 in tRNA <=> guanine9 in tRNA + S-adenosyl-L-methionine in the intracellular. MNXR57541_i (EC 2.1.1.221), encoded by MetaCyc_GHXC_1161_MONOMER.
- H(+) + S-adenosyl-L-homocysteine + N1-methylguanine37 in tRNA <=> guanine37 in tRNA + S-adenosyl-L-methionine in the intracellular. MNXR57540_i (EC 2.1.1.228), encoded by MetaCyc_GHXC_1161_MONOMER.
- N7-methylguanine527 in 16S rRNA + S-adenosyl-L-homocysteine <=> guanine527 in 16S rRNA + S-adenosyl-L-methionine in the intracellular. MNXR21572_i (EC 2.1.1.170), encoded by MetaCyc_GHXC_2831_MONOMER.
- H(+) + S-adenosyl-L-homocysteine + ubiquinol-8 <=> S-adenosyl-L-methionine + 3-demethylubiquinol-8 in the intracellular. MNXR1632_i (EC 2.1.1.64), no gene assigned.
- H(+) + 2 S-adenosyl-L-homocysteine + precorrin-2(7-) <=> 2 S-adenosyl-L-methionine + uroporphyrinogen III(8-) in the intracellular. MNXR5286_i (EC 2.1.1.107), encoded by MetaCyc_GHXC_1606_MONOMER.
- S-adenosyl-L-homocysteine + malonyl-CoA methyl ester <=> S-adenosyl-L-methionine + malonyl-CoA in the intracellular. MNXR62389_i (EC 2.1.1.197), no gene assigned.
- H(+) + holo-[acyl-carrier protein] + malonyl-CoA <=> CoA + a malonyl-[acp] in the intracellular. MNXR62017_i (EC 2.3.1.39), encoded by MetaCyc_GHXC_1141_MONOMER.
- a cis,cis-delta17,29-C48:2-[acp] + a malonyl-[acp] <=> a cis,cis-delta19,31-3-oxo-C50:2-[acp] + CO(2) + holo-[acyl-carrier protein] in the intracellular. MNXR64087_i (EC 2.3.1.179), encoded by MetaCyc_GHXC_1144_MONOMER.
- a cis,cis-delta17,35-C54:2-[acp] + a malonyl-[acp] <=> a cis,cis-delta19,37-3-oxo-C56:2-[acp] + CO(2) + holo-[acyl-carrier protein] in the intracellular. MNXR64055_i (EC 2.3.1.179), encoded by MetaCyc_GHXC_1144_MONOMER.
- H(+) + a cis,cis-delta19,37-3-oxo-C56:2-[acp] + NADPH <=> a cis,cis-delta19,37-3-hydroxy-C56:2-[acp] + NADP(+) in the intracellular. MNXR64059_i (EC 1.1.1.100), encoded by MetaCyc_GHXC_1142_MONOMER or MetaCyc_GHXC_2335_MONOMER.
- H(+) + a 3-oxo-glutaryl-[acp] methyl ester + NADPH <=> a 3R-hydroxyglutaryl-[acp] methyl ester + NADP(+) in the intracellular. MNXR21506_i (EC 1.1.1.100), encoded by MetaCyc_GHXC_1142_MONOMER.
- a 3R-hydroxyglutaryl-[acp] methyl ester <=> an enoylglutaryl-[acp] methyl ester + H2O in the intracellular. MNXR21507_i (EC 4.2.1.59), no gene assigned.
- H(+) + a 3-oxo-petroslinoyl-[acp] + NADPH <=> a (R)-3-hydroxypetroselinoyl-[acp] + NADP(+) in the intracellular. MNXR23888_i (EC 1.1.1.100), encoded by MetaCyc_GHXC_1142_MONOMER.
- H(+) + a cis-delta13-3-oxo-C32:1-[acp] + NADPH <=> a cis-delta13-3-hydroxyC32:1-[acp] + NADP(+) in the intracellular. MNXR64039_i (EC 1.1.1.100), encoded by MetaCyc_GHXC_1142_MONOMER.
- H(+) + a cis-delta15-3-oxo-C34:1-[acp] + NADPH <=> a cis-delta15-3-hydroxyC34:1-[acp] + NADP(+) in the intracellular. MNXR64051_i (EC 1.1.1.100), encoded by MetaCyc_GHXC_1142_MONOMER.
- H(+) + a trans-Δ3-cis-Δ5-dodecenoyl-[acp] + NADPH <=> a cis-Δ5-dodecenoyl-[acp] + NADP(+) in the intracellular. MNXR24132_i (EC 1.3.1.10), encoded by MetaCyc_GHXC_1140_MONOMER.
- a 3-oxo-cis-Δ7-tetradecenoyl-[acp] + CO(2) + holo-[acyl-carrier protein] <=> a cis-Δ5-dodecenoyl-[acp] + a malonyl-[acp] in the intracellular. MNXR37315_i (EC 2.3.1.41), encoded by MetaCyc_GHXC_1139_MONOMER.
- a cis,cis-delta7,19-C38:2-[acp] + a malonyl-[acp] <=> a cis,cis-delta9,21-3-oxo-C40:2-[acp] + CO(2) + holo-[acyl-carrier protein] in the intracellular. MNXR64023_i (EC 2.3.1.179), encoded by MetaCyc_GHXC_1144_MONOMER.
- H(+) + a cis,cis-delta9,21-3-oxo-C40:2-[acp] + NADPH <=> a cis,cis-delta9,21-3-hydroxyC40:2-[acp] + NADP(+) in the intracellular. MNXR64037_i (EC 1.1.1.100), encoded by MetaCyc_GHXC_1142_MONOMER or MetaCyc_GHXC_2335_MONOMER.
- H(+) + a cis-delta7-3-oxo-C26:1-[acp] + NADPH <=> a cis-delta7-3-hydroxyC26:1-[acp] + NADP(+) in the intracellular. MNXR64052_i (EC 1.1.1.100), encoded by MetaCyc_GHXC_1142_MONOMER.
- a stearoyl-[acp] + NADP(+) <=> a trans-octadec-2-enoyl-[acp] + NADPH + H(+) in the intracellular. RXN3O-5293, no gene assigned.
- H(+) + NADH(2-) + a trans-octadec-2-enoyl-[acp] <=> a stearoyl-[acp] + NAD(+) in the intracellular. MNXR23934_i (EC 1.3.1.9), no gene assigned.
- H2O + a stearoyl-[acp] <=> H(+) + stearate + holo-[acyl-carrier protein] in the intracellular. MNXR63775_i (EC 3.1.2.14), no gene assigned.
- H2O + an oleoyl-[acp] <=> oleate + holo-[acyl-carrier protein] in the intracellular. MNXR36854_i (EC 3.1.2.14), no gene assigned.
- a cis-delta19-C38:1-[acp] + a malonyl-[acp] <=> a cis-delta21-3-oxo-C40:1-[acp] + CO(2) + holo-[acyl-carrier protein] in the intracellular. MNXR64018_i (EC 2.3.1.41), encoded by MetaCyc_GHXC_1139_MONOMER.
- a cis-Δ3-decenoyl-[acp] + a malonyl-[acp] <=> a 3-oxo-cis-Δ5-dodecenoyl-[acp] + CO(2) + holo-[acyl-carrier protein] in the intracellular. MNXR37931_i, no gene assigned.
- H(+) + a 3-oxo-cis-Δ5-dodecenoyl-[acp] + NADPH <=> a 3R-hydroxy cis Δ5-dodecenoyl-[acp] + NADP(+) in the intracellular. MNXR24130_i (EC 1.1.1.100), encoded by MetaCyc_GHXC_1142_MONOMER or MetaCyc_GHXC_2335_MONOMER.
- a trans-Δ3-cis-Δ5-dodecenoyl-[acp] + H2O <=> a 3R-hydroxy cis Δ5-dodecenoyl-[acp] in the intracellular. MNXR24131_i (EC 4.2.1.59), no gene assigned.
- H(+) + NADPH + selenodiglutathione(2-) <=> H(+) + NADP(+) + glutathione + glutathioselenol(1-) in the intracellular. MNXR62701_i, no gene assigned.